blankName (saracardoso/Metabolic_Models): Transport reactions (part 8 of 21)
Organism: Homo sapiens
4034 reactions and 586 genes.

1145. MAR05522
   isoleucine [cytosol] + methionine [extracellular] <-> isoleucine [extracellular] + methionine [cytosol]
   Genes: SLC7A5
   Evidence: PMID 14770309, 14770310

1146. MAR05511
   isoleucine [cytosol] + serine [extracellular] <-> isoleucine [extracellular] + serine [cytosol]
   Genes: SLC7A5
   Evidence: PMID 14770309, 14770310

1147. MAR05532
   isoleucine [cytosol] + tryptophan [extracellular] <-> isoleucine [extracellular] + tryptophan [cytosol]
   Genes: SLC7A5 or ABCA1
   Evidence: PMID 14770309, 14770310

1148. MAR05541
   isoleucine [cytosol] + phenylalanine [extracellular] <-> isoleucine [extracellular] + phenylalanine [cytosol]
   Genes: SLC7A5 or ABCA1
   Evidence: PMID 14770309, 14770310

1149. MAR05549
   isoleucine [cytosol] + tyrosine [extracellular] <-> isoleucine [extracellular] + tyrosine [cytosol]
   Genes: SLC7A5
   Evidence: PMID 14770309, 14770310

1150. MAR05562
   isoleucine [cytosol] + leucine [extracellular] <-> isoleucine [extracellular] + leucine [cytosol]
   Genes: SLC7A5
   Evidence: PMID 14770309, 14770310

1151. MAR05567
   isoleucine [cytosol] + proline [extracellular] <-> isoleucine [extracellular] + proline [cytosol]
   Genes: SLC7A5
   Evidence: PMID 14770309, 14770310

1152. MAR05574
   isoleucine [cytosol] + valine [extracellular] <-> isoleucine [extracellular] + valine [cytosol]
   Genes: SLC7A5
   Evidence: PMID 14770309, 14770310

1153. MAR05576
   isoleucine [cytosol] + threonine [extracellular] <-> isoleucine [extracellular] + threonine [cytosol]
   Genes: SLC7A5
   Evidence: PMID 14770309, 14770310

1154. MAR05815
   isoleucine [extracellular] + Na+ [extracellular] + serine [cytosol] -> isoleucine [cytosol] + Na+ [cytosol] + serine [extracellular]
   Genes: SLC7A6
   Evidence: PMID 14770309, 14770310

1155. MAR05646
   isoleucine [cytosol] + Na+ [extracellular] + serine [extracellular] -> isoleucine [extracellular] + Na+ [cytosol] + serine [cytosol]
   Genes: SLC7A6 or SLC7A5
   Evidence: PMID 14770309, 14770310

1156. MAR05816
   isoleucine [extracellular] + methionine [cytosol] + Na+ [extracellular] -> isoleucine [cytosol] + methionine [extracellular] + Na+ [cytosol]
   Genes: SLC7A6
   Evidence: PMID 14770309, 14770310

1157. MAR05661
   isoleucine [cytosol] + methionine [extracellular] + Na+ [extracellular] -> isoleucine [extracellular] + methionine [cytosol] + Na+ [cytosol]
   Genes: SLC7A6 or SLC7A5
   Evidence: PMID 14770309, 14770310

1158. MAR05817
   isoleucine [extracellular] + Na+ [extracellular] + tryptophan [cytosol] -> isoleucine [cytosol] + Na+ [cytosol] + tryptophan [extracellular]
   Genes: SLC7A6
   Evidence: PMID 14770309, 14770310

1159. MAR05676
   isoleucine [cytosol] + Na+ [extracellular] + tryptophan [extracellular] -> isoleucine [extracellular] + Na+ [cytosol] + tryptophan [cytosol]
   Genes: SLC7A6 or SLC7A5
   Evidence: PMID 14770309, 14770310

1160. MAR05818
   isoleucine [extracellular] + Na+ [extracellular] + phenylalanine [cytosol] -> isoleucine [cytosol] + Na+ [cytosol] + phenylalanine [extracellular]
   Genes: SLC7A6
   Evidence: PMID 14770309, 14770310

1161. MAR05691
   isoleucine [cytosol] + Na+ [extracellular] + phenylalanine [extracellular] -> isoleucine [extracellular] + Na+ [cytosol] + phenylalanine [cytosol]
   Genes: SLC7A6
   Evidence: PMID 14770309, 14770310

1162. MAR05819
   isoleucine [extracellular] + Na+ [extracellular] + tyrosine [cytosol] -> isoleucine [cytosol] + Na+ [cytosol] + tyrosine [extracellular]
   Genes: SLC7A6
   Evidence: PMID 14770309, 14770310

1163. MAR05706
   isoleucine [cytosol] + Na+ [extracellular] + tyrosine [extracellular] -> isoleucine [extracellular] + Na+ [cytosol] + tyrosine [cytosol]
   Genes: SLC7A6
   Evidence: PMID 14770309, 14770310

1164. MAR05821
   isoleucine [extracellular] + leucine [cytosol] + Na+ [extracellular] -> isoleucine [cytosol] + leucine [extracellular] + Na+ [cytosol]
   Genes: SLC7A6
   Evidence: PMID 14770309, 14770310

1165. MAR05736
   isoleucine [cytosol] + leucine [extracellular] + Na+ [extracellular] -> isoleucine [extracellular] + leucine [cytosol] + Na+ [cytosol]
   Genes: SLC7A6
   Evidence: PMID 14770309, 14770310

1166. MAR05822
   isoleucine [extracellular] + Na+ [extracellular] + proline [cytosol] -> isoleucine [cytosol] + Na+ [cytosol] + proline [extracellular]
   Genes: SLC7A6
   Evidence: PMID 14770309, 14770310

1167. MAR05751
   isoleucine [cytosol] + Na+ [extracellular] + proline [extracellular] -> isoleucine [extracellular] + Na+ [cytosol] + proline [cytosol]
   Genes: SLC7A6
   Evidence: PMID 14770309, 14770310

1168. MAR05824
   isoleucine [extracellular] + Na+ [extracellular] + valine [cytosol] -> isoleucine [cytosol] + Na+ [cytosol] + valine [extracellular]
   Genes: SLC7A6
   Evidence: PMID 14770309, 14770310

1169. MAR05781
   isoleucine [cytosol] + Na+ [extracellular] + valine [extracellular] -> isoleucine [extracellular] + Na+ [cytosol] + valine [cytosol]
   Genes: SLC7A6
   Evidence: PMID 14770309, 14770310

1170. MAR05825
   isoleucine [extracellular] + Na+ [extracellular] + threonine [cytosol] -> isoleucine [cytosol] + Na+ [cytosol] + threonine [extracellular]
   Genes: SLC7A6
   Evidence: PMID 14770309, 14770310

1171. MAR05796
   isoleucine [cytosol] + Na+ [extracellular] + threonine [extracellular] -> isoleucine [extracellular] + Na+ [cytosol] + threonine [cytosol]
   Genes: SLC7A6
   Evidence: PMID 14770309, 14770310

1172. MAR05902
   isoleucine [extracellular] + lysine [cytosol] + Na+ [extracellular] -> isoleucine [cytosol] + lysine [extracellular] + Na+ [cytosol]
   Genes: SLC7A6
   Evidence: PMID 14770309, 14770310

1173. MAR05922
   isoleucine [cytosol] + lysine [extracellular] -> isoleucine [extracellular] + lysine [cytosol]
   Genes: SLC7A9 and SLC7A6 and SLC3A1
   Evidence: PMID 14770309, 14770310

1174. MAR05904
   isoleucine [extracellular] + Na+ [extracellular] + ornithine [cytosol] -> isoleucine [cytosol] + Na+ [cytosol] + ornithine [extracellular]
   Genes: SLC7A6
   Evidence: PMID 14770309, 14770310

1175. MAR05954
   isoleucine [cytosol] + ornithine [extracellular] -> isoleucine [extracellular] + ornithine [cytosol]
   Genes: SLC7A9 and SLC7A6 and SLC3A1
   Evidence: PMID 14770309, 14770310

1176. MAR09594
   chloride [extracellular] + isoleucine [extracellular] + 2 Na+ [extracellular] -> chloride [cytosol] + isoleucine [cytosol] + 2 Na+ [cytosol]
   Genes: SLC6A9 or SLC6A14 Closed in the default model.

1177. MAR05107
   isoleucine [cytosol] + H+ [inner mitochondria] -> H+ [mitochondria] + isoleucine [mitochondria] Closed in the default model.

1178. Transport of Isoleucine, Mitochondrial (MAR01464), EC 1.1.1.42
   isoleucine [cytosol] <-> isoleucine [mitochondria]
   Evidence: PMID 11004451

1179. Iso-Leucine Transport by B0At3 (MAR09891)
   chloride [extracellular] + isoleucine [extracellular] + Na+ [extracellular] -> chloride [cytosol] + isoleucine [cytosol] + Na+ [cytosol]
   Genes: CLTRN and SLC6A18 Closed in the default model.

1180. MAR05854
   Na+ [extracellular] + ornithine [cytosol] + tryptophan [extracellular] -> Na+ [cytosol] + ornithine [extracellular] + tryptophan [cytosol]
   Genes: SLC7A6
   Evidence: PMID 14770309, 14770310

1181. MAR05942
   ornithine [extracellular] + serine [cytosol] -> ornithine [cytosol] + serine [extracellular]
   Genes: SLC7A9 and SLC7A6 and SLC3A1
   Evidence: PMID 14770309, 14770310

1182. MAR05859
   Na+ [extracellular] + ornithine [cytosol] + phenylalanine [extracellular] -> Na+ [cytosol] + ornithine [extracellular] + phenylalanine [cytosol]
   Genes: SLC7A6
   Evidence: PMID 14770309, 14770310

1183. MAR05943
   methionine [cytosol] + ornithine [extracellular] -> methionine [extracellular] + ornithine [cytosol]
   Genes: SLC7A9 and SLC7A6 and SLC3A1
   Evidence: PMID 14770309, 14770310

1184. MAR05650
   methionine [extracellular] + Na+ [extracellular] + serine [cytosol] -> methionine [cytosol] + Na+ [cytosol] + serine [extracellular]
   Genes: SLC7A6 or SLC7A5
   Evidence: PMID 14770309, 14770310

1185. MAR05635
   methionine [cytosol] + Na+ [extracellular] + serine [extracellular] -> methionine [extracellular] + Na+ [cytosol] + serine [cytosol]
   Genes: SLC7A6 or SLC7A5
   Evidence: PMID 14770309, 14770310

1186. MAR05651
   methionine [extracellular] + Na+ [extracellular] + tryptophan [cytosol] -> methionine [cytosol] + Na+ [cytosol] + tryptophan [extracellular]
   Genes: SLC7A6 or SLC7A5
   Evidence: PMID 14770309, 14770310

1187. MAR05666
   methionine [cytosol] + Na+ [extracellular] + tryptophan [extracellular] -> methionine [extracellular] + Na+ [cytosol] + tryptophan [cytosol]
   Genes: SLC7A6 or SLC7A5
   Evidence: PMID 14770309, 14770310

1188. MAR05652
   methionine [extracellular] + Na+ [extracellular] + phenylalanine [cytosol] -> methionine [cytosol] + Na+ [cytosol] + phenylalanine [extracellular]
   Genes: SLC7A6 or SLC7A5
   Evidence: PMID 14770309, 14770310

1189. MAR05681
   methionine [cytosol] + Na+ [extracellular] + phenylalanine [extracellular] -> methionine [extracellular] + Na+ [cytosol] + phenylalanine [cytosol]
   Genes: SLC7A6
   Evidence: PMID 14770309, 14770310

1190. MAR05653
   methionine [extracellular] + Na+ [extracellular] + tyrosine [cytosol] -> methionine [cytosol] + Na+ [cytosol] + tyrosine [extracellular]
   Genes: SLC7A6 or SLC7A5
   Evidence: PMID 14770309, 14770310

1191. MAR05696
   methionine [cytosol] + Na+ [extracellular] + tyrosine [extracellular] -> methionine [extracellular] + Na+ [cytosol] + tyrosine [cytosol]
   Genes: SLC7A6
   Evidence: PMID 14770309, 14770310

1192. MAR05655
   leucine [cytosol] + methionine [extracellular] + Na+ [extracellular] -> leucine [extracellular] + methionine [cytosol] + Na+ [cytosol]
   Genes: SLC7A6 or SLC7A5
   Evidence: PMID 14770309, 14770310

1193. MAR05725
   leucine [extracellular] + Na+ [extracellular] + serine [cytosol] -> leucine [cytosol] + Na+ [cytosol] + serine [extracellular]
   Genes: SLC7A6
   Evidence: PMID 14770309, 14770310

1194. MAR05640
   leucine [cytosol] + Na+ [extracellular] + serine [extracellular] -> leucine [extracellular] + Na+ [cytosol] + serine [cytosol]
   Genes: SLC7A6 or SLC7A5
   Evidence: PMID 14770309, 14770310

1195. MAR05726
   leucine [extracellular] + methionine [cytosol] + Na+ [extracellular] -> leucine [cytosol] + methionine [extracellular] + Na+ [cytosol]
   Genes: SLC7A6
   Evidence: PMID 14770309, 14770310

1196. MAR05670
   leucine [cytosol] + Na+ [extracellular] + tryptophan [extracellular] -> leucine [extracellular] + Na+ [cytosol] + tryptophan [cytosol]
   Genes: SLC7A6 or SLC7A5
   Evidence: PMID 14770309, 14770310

1197. MAR05727
   leucine [extracellular] + Na+ [extracellular] + tryptophan [cytosol] -> leucine [cytosol] + Na+ [cytosol] + tryptophan [extracellular]
   Genes: SLC7A6
   Evidence: PMID 14770309, 14770310

1198. MAR05685
   leucine [cytosol] + Na+ [extracellular] + phenylalanine [extracellular] -> leucine [extracellular] + Na+ [cytosol] + phenylalanine [cytosol]
   Genes: SLC7A6
   Evidence: PMID 14770309, 14770310

1199. MAR05728
   leucine [extracellular] + Na+ [extracellular] + phenylalanine [cytosol] -> leucine [cytosol] + Na+ [cytosol] + phenylalanine [extracellular]
   Genes: SLC7A6
   Evidence: PMID 14770309, 14770310

1200. MAR05700
   leucine [cytosol] + Na+ [extracellular] + tyrosine [extracellular] -> leucine [extracellular] + Na+ [cytosol] + tyrosine [cytosol]
   Genes: SLC7A6
   Evidence: PMID 14770309, 14770310

1201. MAR05729
   leucine [extracellular] + Na+ [extracellular] + tyrosine [cytosol] -> leucine [cytosol] + Na+ [cytosol] + tyrosine [extracellular]
   Genes: SLC7A6
   Evidence: PMID 14770309, 14770310

1202. MAR05746
   leucine [cytosol] + Na+ [extracellular] + proline [extracellular] -> leucine [extracellular] + Na+ [cytosol] + proline [cytosol]
   Genes: SLC7A6
   Evidence: PMID 14770309, 14770310

1203. MAR05731
   leucine [extracellular] + Na+ [extracellular] + proline [cytosol] -> leucine [cytosol] + Na+ [cytosol] + proline [extracellular]
   Genes: SLC7A6
   Evidence: PMID 14770309, 14770310

1204. MAR05776
   leucine [cytosol] + Na+ [extracellular] + valine [extracellular] -> leucine [extracellular] + Na+ [cytosol] + valine [cytosol]
   Genes: SLC7A6
   Evidence: PMID 14770309, 14770310

1205. MAR05733
   leucine [extracellular] + Na+ [extracellular] + valine [cytosol] -> leucine [cytosol] + Na+ [cytosol] + valine [extracellular]
   Genes: SLC7A6
   Evidence: PMID 14770309, 14770310

1206. MAR05791
   leucine [cytosol] + Na+ [extracellular] + threonine [extracellular] -> leucine [extracellular] + Na+ [cytosol] + threonine [cytosol]
   Genes: SLC7A6
   Evidence: PMID 14770309, 14770310

1207. MAR05734
   leucine [extracellular] + Na+ [extracellular] + threonine [cytosol] -> leucine [cytosol] + Na+ [cytosol] + threonine [extracellular]
   Genes: SLC7A6
   Evidence: PMID 14770309, 14770310

1208. MAR05916
   leucine [cytosol] + lysine [extracellular] -> leucine [extracellular] + lysine [cytosol]
   Genes: SLC7A9 and SLC7A6 and SLC3A1
   Evidence: PMID 14770309, 14770310

1209. MAR05874
   leucine [extracellular] + Na+ [extracellular] + ornithine [cytosol] -> leucine [cytosol] + Na+ [cytosol] + ornithine [extracellular]
   Genes: SLC7A6
   Evidence: PMID 14770309, 14770310

1210. MAR05948
   leucine [cytosol] + ornithine [extracellular] -> leucine [extracellular] + ornithine [cytosol]
   Genes: SLC7A9 and SLC7A6 and SLC3A1
   Evidence: PMID 14770309, 14770310

1211. MAR09595
   chloride [extracellular] + leucine [extracellular] + 2 Na+ [extracellular] -> chloride [cytosol] + leucine [cytosol] + 2 Na+ [cytosol]
   Genes: SLC6A9 or SLC6A14 Closed in the default model.

1212. MAR05109
   leucine [cytosol] + H+ [inner mitochondria] -> H+ [mitochondria] + leucine [mitochondria] Closed in the default model.

1213. Transport of L-Leucine, Mitochondrial (MAR01480), EC 1.1.1.28
   leucine [cytosol] <-> leucine [mitochondria]
   Evidence: PMID 11004451

1214. Transport of 3, 4-Dihydroxy-L-Phenylalanine by Lat1 in Association with 4F2Hc, Across the Apical Surface of the Membranes (MAR06859)
   L-dopa [extracellular] + leucine [cytosol] -> L-dopa [cytosol] + leucine [extracellular]
   Genes: SLC7A5 and SLC3A2
   Evidence: PMID 19035290, 12634921, 11901210

1215. MAR08081
   L-dopa [cytosol] -> L-dopa [extracellular]
   Genes: SLC16A10 Closed in the default model.

1216. Transport of L-Kynurenine (MAR09403), EC 5.1.3.1
   leucine [cytosol] + kynurenine [extracellular] <-> kynurenine [cytosol] + leucine [extracellular]
   Genes: SLC43A1

1217. Leucine Transport by B0At3 (MAR09892)
   chloride [extracellular] + leucine [extracellular] + Na+ [extracellular] -> chloride [cytosol] + leucine [cytosol] + Na+ [cytosol]
   Genes: CLTRN and SLC6A18 Closed in the default model.

1218. Transport of L-Cystine in Exchange of L-Leucine by B0, +At Transporter (MAR06892)
   cystine [extracellular] + leucine [cytosol] -> cystine [cytosol] + leucine [extracellular]
   Genes: SLC7A9 and SLC3A1
   Evidence: PMID 10958334, 19184091, 18195088, 11546643 Closed in the default model.

1219. Transport of 3-O-Methyldopa (MAR10162)
   leucine [cytosol] + 3-O-methyldopa [extracellular] <-> 3-O-methyldopa [cytosol] + leucine [extracellular]
   Evidence: PMID 2095572

1220. Transport of 3-Methoxy-Tyrosine into Mitochondrial (MAR11469)
   3-O-methyldopa [cytosol] -> 3-O-methyldopa [mitochondria] Closed in the default model.

1221. Hydrolysis of Leucylleucine (MAR07149)
   H2O + Leucylleucine <-> 2 leucine  (cytosol)
   Genes: LAP3
   Evidence: PMID 1908238, 1931152

1222. Transport of Methyl-Histidine by System L Transport (Lat1) (MAR09974), EC 3.1.1.4
   leucine [cytosol] + 3-Methylhistidine [extracellular] -> leucine [extracellular] + 3-Methylhistidine [cytosol]
   Evidence: PMID 2506342 Closed in the default model.

1223. Transport of Methyl-Histidine by System N Transport (MAR09973), EC 3.1.1.4
   Na+ [cytosol] + 3-Methylhistidine [cytosol] <-> Na+ [extracellular] + 3-Methylhistidine [extracellular]
   Evidence: PMID 2506342

1224. Transport of Methyl-Histidine by System L Transport (Lat2) (MAR09975), EC 3.1.1.4
   phenylalanine [cytosol] + 3-Methylhistidine [extracellular] -> phenylalanine [extracellular] + 3-Methylhistidine [cytosol]
   Evidence: PMID 2506342 Closed in the default model.

1225. MAR05319
   Na+ [extracellular] + phenylalanine [extracellular] -> Na+ [cytosol] + phenylalanine [cytosol]
   Genes: SLC7A2 or SLC38A1 or SLC38A2 or SLC38A4 or SLC7A1 or SLC7A3 or SLC6A19 or SLC6A14 Closed in the default model.

1226. MAR05082
   phenylalanine [cytosol] -> phenylalanine [extracellular]
   Genes: (SLC7A8 and SLC3A2) or SLC7A2 or SLC7A5 or SLC16A10 or SLC36A1 or SLC7A1 or SLC43A1 or SLC7A7 or SLC7A3 or SLC43A2
   Evidence: PMID 12930836, 16288981, 911815, 10049700, 10574970, 11389679, 11557028, 11564694, 12824232, 14574404 Closed in the default model.

1227. MAR05502
   phenylalanine [cytosol] + serine [extracellular] <-> phenylalanine [extracellular] + serine [cytosol]
   Genes: SLC7A5
   Evidence: PMID 14770309, 14770310

1228. MAR05523
   phenylalanine [cytosol] + tryptophan [extracellular] <-> phenylalanine [extracellular] + tryptophan [cytosol]
   Genes: SLC7A5
   Evidence: PMID 14770309, 14770310

1229. MAR05533
   phenylalanine [cytosol] + tyrosine [extracellular] <-> phenylalanine [extracellular] + tyrosine [cytosol]
   Genes: SLC7A5 or ABCA1
   Evidence: PMID 14770309, 14770310

1230. MAR05536
   phenylalanine [cytosol] + proline [extracellular] <-> phenylalanine [extracellular] + proline [cytosol]
   Genes: SLC7A5 or ABCA1
   Evidence: PMID 14770309, 14770310

1231. MAR05538
   phenylalanine [cytosol] + valine [extracellular] <-> phenylalanine [extracellular] + valine [cytosol]
   Genes: SLC7A5 or ABCA1
   Evidence: PMID 14770309, 14770310

1232. MAR05539
   phenylalanine [cytosol] + threonine [extracellular] <-> phenylalanine [extracellular] + threonine [cytosol]
   Genes: SLC7A5 or ABCA1
   Evidence: PMID 14770309, 14770310

1233. MAR05680
   Na+ [extracellular] + phenylalanine [extracellular] + serine [cytosol] -> Na+ [cytosol] + phenylalanine [cytosol] + serine [extracellular]
   Genes: SLC7A6
   Evidence: PMID 14770309, 14770310

1234. MAR05637
   Na+ [extracellular] + phenylalanine [cytosol] + serine [extracellular] -> Na+ [cytosol] + phenylalanine [extracellular] + serine [cytosol]
   Genes: SLC7A6 or SLC7A5
   Evidence: PMID 14770309, 14770310

1235. MAR05682
   Na+ [extracellular] + phenylalanine [extracellular] + tryptophan [cytosol] -> Na+ [cytosol] + phenylalanine [cytosol] + tryptophan [extracellular]
   Genes: SLC7A6
   Evidence: PMID 14770309, 14770310

1236. MAR05667
   Na+ [extracellular] + phenylalanine [cytosol] + tryptophan [extracellular] -> Na+ [cytosol] + phenylalanine [extracellular] + tryptophan [cytosol]
   Genes: SLC7A6 or SLC7A5
   Evidence: PMID 14770309, 14770310

1237. MAR05683
   Na+ [extracellular] + phenylalanine [extracellular] + tyrosine [cytosol] -> Na+ [cytosol] + phenylalanine [cytosol] + tyrosine [extracellular]
   Genes: SLC7A6
   Evidence: PMID 14770309, 14770310

1238. MAR05698
   Na+ [extracellular] + phenylalanine [cytosol] + tyrosine [extracellular] -> Na+ [cytosol] + phenylalanine [extracellular] + tyrosine [cytosol]
   Genes: SLC7A6
   Evidence: PMID 14770309, 14770310

1239. MAR05686
   Na+ [extracellular] + phenylalanine [extracellular] + proline [cytosol] -> Na+ [cytosol] + phenylalanine [cytosol] + proline [extracellular]
   Genes: SLC7A6
   Evidence: PMID 14770309, 14770310

1240. MAR05743
   Na+ [extracellular] + phenylalanine [cytosol] + proline [extracellular] -> Na+ [cytosol] + phenylalanine [extracellular] + proline [cytosol]
   Genes: SLC7A6
   Evidence: PMID 14770309, 14770310

1241. MAR05688
   Na+ [extracellular] + phenylalanine [extracellular] + valine [cytosol] -> Na+ [cytosol] + phenylalanine [cytosol] + valine [extracellular]
   Genes: SLC7A6
   Evidence: PMID 14770309, 14770310

1242. MAR05773
   Na+ [extracellular] + phenylalanine [cytosol] + valine [extracellular] -> Na+ [cytosol] + phenylalanine [extracellular] + valine [cytosol]
   Genes: SLC7A6
   Evidence: PMID 14770309, 14770310

1243. MAR05689
   Na+ [extracellular] + phenylalanine [extracellular] + threonine [cytosol] -> Na+ [cytosol] + phenylalanine [cytosol] + threonine [extracellular]
   Genes: SLC7A6
   Evidence: PMID 14770309, 14770310

1244. MAR05788
   Na+ [extracellular] + phenylalanine [cytosol] + threonine [extracellular] -> Na+ [cytosol] + phenylalanine [extracellular] + threonine [cytosol]
   Genes: SLC7A6
   Evidence: PMID 14770309, 14770310

1245. Transport of L-Phenylalanine by Atb0 Transporter (MAR07179)
   chloride [extracellular] + 2 Na+ [extracellular] + phenylalanine [extracellular] -> chloride [cytosol] + 2 Na+ [cytosol] + phenylalanine [cytosol]
   Genes: SLC6A14
   Evidence: PMID 18195088 Closed in the default model.

1246. MAR05945
   ornithine [extracellular] + phenylalanine [cytosol] -> ornithine [cytosol] + phenylalanine [extracellular]
   Genes: SLC7A9 and SLC7A6 and SLC3A1
   Evidence: PMID 14770309, 14770310

1247. MAR05864
   Na+ [extracellular] + ornithine [cytosol] + tyrosine [extracellular] -> Na+ [cytosol] + ornithine [extracellular] + tyrosine [cytosol]
   Genes: SLC7A6
   Evidence: PMID 14770309, 14770310

1248. MAR05944
   ornithine [extracellular] + tryptophan [cytosol] -> ornithine [cytosol] + tryptophan [extracellular]
   Genes: SLC7A9 and SLC7A6 and SLC3A1
   Evidence: PMID 14770309, 14770310

1249. MAR05879
   Na+ [extracellular] + ornithine [cytosol] + proline [extracellular] -> Na+ [cytosol] + ornithine [extracellular] + proline [cytosol]
   Genes: SLC7A6
   Evidence: PMID 14770309, 14770310

1250. MAR05946
   ornithine [extracellular] + tyrosine [cytosol] -> ornithine [cytosol] + tyrosine [extracellular]
   Genes: SLC7A9 and SLC7A6 and SLC3A1
   Evidence: PMID 14770309, 14770310

1251. MAR05889
   Na+ [extracellular] + ornithine [cytosol] + valine [extracellular] -> Na+ [cytosol] + ornithine [extracellular] + valine [cytosol]
   Genes: SLC7A6
   Evidence: PMID 14770309, 14770310

1252. MAR05949
   ornithine [extracellular] + proline [cytosol] -> ornithine [cytosol] + proline [extracellular]
   Genes: SLC7A9 and SLC7A6 and SLC3A1
   Evidence: PMID 14770309, 14770310

1253. MAR05894
   Na+ [extracellular] + ornithine [cytosol] + threonine [extracellular] -> Na+ [cytosol] + ornithine [extracellular] + threonine [cytosol]
   Genes: SLC7A6
   Evidence: PMID 14770309, 14770310

1254. MAR05951
   ornithine [extracellular] + valine [cytosol] -> ornithine [cytosol] + valine [extracellular]
   Genes: SLC7A9 and SLC7A6 and SLC3A1
   Evidence: PMID 14770309, 14770310

1255. MAR06301
   lysine [mitochondria] + ornithine [cytosol] + H+ [inner mitochondria] -> H+ [mitochondria] + lysine [cytosol] + ornithine [mitochondria]
   Genes: SLC25A15 or SLC25A2
   Evidence: PMID 14598172 Closed in the default model.

1256. MAR05877
   lysine [cytosol] + Na+ [extracellular] + proline [extracellular] -> lysine [extracellular] + Na+ [cytosol] + proline [cytosol]
   Genes: SLC7A6
   Evidence: PMID 14770309, 14770310

1257. MAR05917
   lysine [extracellular] + proline [cytosol] -> lysine [cytosol] + proline [extracellular]
   Genes: SLC7A9 and SLC7A6 and SLC3A1
   Evidence: PMID 14770309, 14770310

1258. MAR05887
   lysine [cytosol] + Na+ [extracellular] + valine [extracellular] -> lysine [extracellular] + Na+ [cytosol] + valine [cytosol]
   Genes: SLC7A6
   Evidence: PMID 14770309, 14770310

1259. MAR05919
   lysine [extracellular] + valine [cytosol] -> lysine [cytosol] + valine [extracellular]
   Genes: SLC7A9 and SLC7A6 and SLC3A1
   Evidence: PMID 14770309, 14770310

1260. MAR05892
   lysine [cytosol] + Na+ [extracellular] + threonine [extracellular] -> lysine [extracellular] + Na+ [cytosol] + threonine [cytosol]
   Genes: SLC7A6
   Evidence: PMID 14770309, 14770310

1261. MAR05920
   lysine [extracellular] + threonine [cytosol] -> lysine [cytosol] + threonine [extracellular]
   Genes: SLC7A9 and SLC7A6 and SLC3A1
   Evidence: PMID 14770309, 14770310

1262. MAR06302
   lysine [cytosol] + ornithine [mitochondria] + H+ [inner mitochondria] -> H+ [mitochondria] + lysine [mitochondria] + ornithine [cytosol]
   Genes: SLC25A15 or SLC25A2
   Evidence: PMID 14598172 Closed in the default model.

1263. MAR06321
   H+ [cytosol] + lysine [mitochondria] -> H+ [mitochondria] + lysine [cytosol]
   Genes: SLC25A15 or SLC25A2
   Evidence: PMID 14598172, 8132483 Closed in the default model.

1264. MAR08016
   lysine [cytosol] -> lysine [peroxisome] Closed in the default model.

1265. MAR08918
   lysine [cytosol] <-> lysine [nucleus]

1266. MAR05091
   threonine [extracellular] -> threonine [cytosol]
   Genes: (SLC7A8 and SLC3A2) or SLC7A2 or SLC7A5 or SLC36A1 or SLC7A10 or SLC7A1 or SLC43A1 or SLC7A7 or SLC7A3 or SLC43A2
   Evidence: PMID 12930836, 16288981, 911815, 10049700, 10574970, 11389679, 11557028, 11564694, 12824232, 14574404 Closed in the default model.

1267. MAR05509
   serine [cytosol] + threonine [extracellular] <-> serine [extracellular] + threonine [cytosol]
   Genes: SLC7A5
   Evidence: PMID 14770309, 14770310

1268. MAR05079
   serine [extracellular] -> serine [cytosol]
   Genes: (SLC7A8 and SLC3A2) or SLC7A2 or SLC7A5 or SLC36A1 or SLC7A10 or SLC7A1 or SLC43A1 or SLC7A7 or SLC7A3 or SLC43A2
   Evidence: PMID 12930836, 16288981, 911815, 10049700, 10574970, 11389679, 11557028, 11564694, 12824232, 14574404 Closed in the default model.

1269. MAR05501
   serine [cytosol] + tryptophan [extracellular] <-> serine [extracellular] + tryptophan [cytosol]
   Genes: SLC7A5
   Evidence: PMID 14770309, 14770310

1270. MAR05503
   serine [cytosol] + tyrosine [extracellular] <-> serine [extracellular] + tyrosine [cytosol]
   Genes: SLC7A5
   Evidence: PMID 14770309, 14770310

1271. MAR05506
   proline [cytosol] + serine [extracellular] <-> proline [extracellular] + serine [cytosol]
   Genes: SLC7A5
   Evidence: PMID 14770309, 14770310

1272. MAR05322
   Na+ [extracellular] + proline [extracellular] -> Na+ [cytosol] + proline [cytosol]
   Genes: SLC6A7 or SLC6A15 or SLC38A1 or SLC38A2 or SLC38A4 or SLC6A20
   Evidence: PMID 12845534, 10823827, 11452978, 15632147 Closed in the default model.

1273. MAR05087
   proline [cytosol] -> proline [extracellular]
   Genes: SLC7A2 or SLC7A8 or SLC7A5 or SLC36A1 or SLC7A1 or SLC43A1 or SLC7A7 or SLC7A3 or SLC43A2
   Evidence: PMID 12930836, 16288981, 911815, 10049700, 10574970, 11389679, 11557028, 11564694, 12824232, 14574404 Closed in the default model.

1274. MAR05527
   proline [cytosol] + tryptophan [extracellular] <-> proline [extracellular] + tryptophan [cytosol]
   Genes: SLC7A5 or ABCA1
   Evidence: PMID 14770309, 14770310

1275. MAR05544
   proline [cytosol] + tyrosine [extracellular] <-> proline [extracellular] + tyrosine [cytosol]
   Genes: SLC7A5
   Evidence: PMID 14770309, 14770310

1276. MAR05564
   proline [cytosol] + valine [extracellular] <-> proline [extracellular] + valine [cytosol]
   Genes: SLC7A5
   Evidence: PMID 14770309, 14770310

1277. MAR05565
   proline [cytosol] + threonine [extracellular] <-> proline [extracellular] + threonine [cytosol]
   Genes: SLC7A5
   Evidence: PMID 14770309, 14770310

1278. MAR05740
   Na+ [extracellular] + proline [extracellular] + serine [cytosol] -> Na+ [cytosol] + proline [cytosol] + serine [extracellular]
   Genes: SLC7A6
   Evidence: PMID 14770309, 14770310

1279. MAR05641
   Na+ [extracellular] + proline [cytosol] + serine [extracellular] -> Na+ [cytosol] + proline [extracellular] + serine [cytosol]
   Genes: SLC7A6 or SLC7A5
   Evidence: PMID 14770309, 14770310

1280. MAR05741
   methionine [cytosol] + Na+ [extracellular] + proline [extracellular] -> methionine [extracellular] + Na+ [cytosol] + proline [cytosol]
   Genes: SLC7A6
   Evidence: PMID 14770309, 14770310

1281. MAR05656
   methionine [extracellular] + Na+ [extracellular] + proline [cytosol] -> methionine [cytosol] + Na+ [cytosol] + proline [extracellular]
   Genes: SLC7A6 or SLC7A5
   Evidence: PMID 14770309, 14770310

1282. MAR05771
   methionine [cytosol] + Na+ [extracellular] + valine [extracellular] -> methionine [extracellular] + Na+ [cytosol] + valine [cytosol]
   Genes: SLC7A6
   Evidence: PMID 14770309, 14770310

1283. MAR05658
   methionine [extracellular] + Na+ [extracellular] + valine [cytosol] -> methionine [cytosol] + Na+ [cytosol] + valine [extracellular]
   Genes: SLC7A6 or SLC7A5
   Evidence: PMID 14770309, 14770310

1284. MAR05786
   methionine [cytosol] + Na+ [extracellular] + threonine [extracellular] -> methionine [extracellular] + Na+ [cytosol] + threonine [cytosol]
   Genes: SLC7A6
   Evidence: PMID 14770309, 14770310

1285. MAR05659
   methionine [extracellular] + Na+ [extracellular] + threonine [cytosol] -> methionine [cytosol] + Na+ [cytosol] + threonine [extracellular]
   Genes: SLC7A6 or SLC7A5
   Evidence: PMID 14770309, 14770310

1286. MAR05112
   methionine [cytosol] -> methionine [mitochondria]
   Evidence: PMID 911815, 12930836, 16288981

1287. MAR05326
   Na+ [extracellular] + threonine [extracellular] -> Na+ [cytosol] + threonine [cytosol]
   Genes: SLC6A15 or SLC38A1 or SLC38A2 or SLC38A4 or SLC6A14
   Evidence: PMID 12845534, 10823827, 11452978, 15632147 Closed in the default model.

1288. MAR05530
   threonine [cytosol] + tryptophan [extracellular] <-> threonine [extracellular] + tryptophan [cytosol]
   Genes: SLC7A5 or ABCA1
   Evidence: PMID 14770309, 14770310

1289. MAR05547
   threonine [cytosol] + tyrosine [extracellular] <-> threonine [extracellular] + tyrosine [cytosol]
   Genes: SLC7A5 or SLC4A5
   Evidence: PMID 14770309, 14770310

1290. MAR05572
   threonine [cytosol] + valine [extracellular] <-> threonine [extracellular] + valine [cytosol]
   Genes: SLC7A5
   Evidence: PMID 14770309, 14770310

1291. MAR05785
   Na+ [extracellular] + serine [cytosol] + threonine [extracellular] -> Na+ [cytosol] + serine [extracellular] + threonine [cytosol]
   Genes: SLC7A6 or SLC1A5 or SLC1A4
   Evidence: PMID 14770309, 14770310 Closed in the default model.

1292. MAR05508
   serine [cytosol] + valine [extracellular] <-> serine [extracellular] + valine [cytosol]
   Genes: SLC7A5
   Evidence: PMID 14770309, 14770310

1293. MAR05636
   Na+ [extracellular] + serine [extracellular] + tryptophan [cytosol] -> Na+ [cytosol] + serine [cytosol] + tryptophan [extracellular]
   Genes: SLC7A6 or SLC7A5
   Evidence: PMID 14770309, 14770310

1294. MAR05665
   Na+ [extracellular] + serine [cytosol] + tryptophan [extracellular] -> Na+ [cytosol] + serine [extracellular] + tryptophan [cytosol]
   Genes: SLC7A6 or SLC7A5
   Evidence: PMID 14770309, 14770310

1295. MAR05638
   Na+ [extracellular] + serine [extracellular] + tyrosine [cytosol] -> Na+ [cytosol] + serine [cytosol] + tyrosine [extracellular]
   Genes: SLC7A6 or SLC7A5
   Evidence: PMID 14770309, 14770310

1296. MAR05695
   Na+ [extracellular] + serine [cytosol] + tyrosine [extracellular] -> Na+ [cytosol] + serine [extracellular] + tyrosine [cytosol]
   Genes: SLC7A6
   Evidence: PMID 14770309, 14770310

1297. MAR05643
   Na+ [extracellular] + serine [extracellular] + valine [cytosol] -> Na+ [cytosol] + serine [cytosol] + valine [extracellular]
   Genes: SLC7A6 or SLC7A5
   Evidence: PMID 14770309, 14770310

1298. MAR05770
   Na+ [extracellular] + serine [cytosol] + valine [extracellular] -> Na+ [cytosol] + serine [extracellular] + valine [cytosol]
   Genes: SLC7A6
   Evidence: PMID 14770309, 14770310

1299. MAR05644
   Na+ [extracellular] + serine [extracellular] + threonine [cytosol] -> Na+ [cytosol] + serine [cytosol] + threonine [extracellular]
   Genes: SLC7A6 or SLC1A5 or SLC1A4
   Evidence: PMID 14770309, 14770310 Closed in the default model.

1300. MAR08687
   cystine [extracellular] + serine [cytosol] -> cystine [cytosol] + serine [extracellular]
   Genes: SLC7A9 and SLC7A6 and SLC3A1

1301. MAR06374
   H+ [extracellular] + serine [extracellular] -> H+ [cytosol] + serine [cytosol]
   Genes: SLC36A1 or SLC36A4 or SLC36A3 or SLC36A2
   Evidence: PMID 12748860 Closed in the default model.

1302. MAR05114
   serine [cytosol] -> serine [mitochondria]
   Genes: SFXN1 or SFXN3
   Evidence: PMID 30442778

1303. MAR04468
   serine [cytosol] -> serine [peroxisome] Closed in the default model.

1304. MAR06375
   Na+ [extracellular] + serine [extracellular] -> Na+ [cytosol] + serine [cytosol]
   Genes: SLC6A15 or SLC38A1 or SLC38A2 or SLC38A4 or SLC6A19 or SLC6A14
   Evidence: PMID 12845534, 10823827, 11452978, 15632147 Closed in the default model.

1305. MAR06381
   H+ [cytosol] + Na+ [extracellular] + serine [extracellular] -> H+ [extracellular] + Na+ [cytosol] + serine [cytosol]
   Genes: SLC38A5 or SLC38A1 or SLC38A2 or SLC38A4 or SLC6A14
   Evidence: PMID 12845534 Closed in the default model.

1306. MAR08735
   H+ [cytosol] + 2 Na+ [extracellular] + serine [extracellular] -> H+ [extracellular] + 2 Na+ [cytosol] + serine [cytosol]
   Genes: SLC38A5

1307. MAR09600
   chloride [extracellular] + 2 Na+ [extracellular] + serine [extracellular] -> chloride [cytosol] + 2 Na+ [cytosol] + serine [cytosol]
   Genes: SLC6A9 or SLC6A14 Closed in the default model.

1308. Serine Transport by B0At3 (MAR09904)
   chloride [extracellular] + Na+ [extracellular] + serine [extracellular] -> chloride [cytosol] + Na+ [cytosol] + serine [cytosol]
   Genes: CLTRN and SLC6A18 Closed in the default model.

1309. MAR05787
   Na+ [extracellular] + threonine [extracellular] + tryptophan [cytosol] -> Na+ [cytosol] + threonine [cytosol] + tryptophan [extracellular]
   Genes: SLC7A6
   Evidence: PMID 14770309, 14770310

1310. MAR05674
   Na+ [extracellular] + threonine [cytosol] + tryptophan [extracellular] -> Na+ [cytosol] + threonine [extracellular] + tryptophan [cytosol]
   Genes: SLC7A6 or SLC7A5
   Evidence: PMID 14770309, 14770310

1311. MAR05789
   Na+ [extracellular] + threonine [extracellular] + tyrosine [cytosol] -> Na+ [cytosol] + threonine [cytosol] + tyrosine [extracellular]
   Genes: SLC7A6
   Evidence: PMID 14770309, 14770310

1312. MAR05704
   Na+ [extracellular] + threonine [cytosol] + tyrosine [extracellular] -> Na+ [cytosol] + threonine [extracellular] + tyrosine [cytosol]
   Genes: SLC7A6
   Evidence: PMID 14770309, 14770310

1313. MAR05792
   Na+ [extracellular] + proline [cytosol] + threonine [extracellular] -> Na+ [cytosol] + proline [extracellular] + threonine [cytosol]
   Genes: SLC7A6
   Evidence: PMID 14770309, 14770310

1314. MAR05742
   Na+ [extracellular] + proline [extracellular] + tryptophan [cytosol] -> Na+ [cytosol] + proline [cytosol] + tryptophan [extracellular]
   Genes: SLC7A6
   Evidence: PMID 14770309, 14770310

1315. MAR05671
   Na+ [extracellular] + proline [cytosol] + tryptophan [extracellular] -> Na+ [cytosol] + proline [extracellular] + tryptophan [cytosol]
   Genes: SLC7A6 or SLC7A5
   Evidence: PMID 14770309, 14770310

1316. MAR05744
   Na+ [extracellular] + proline [extracellular] + tyrosine [cytosol] -> Na+ [cytosol] + proline [cytosol] + tyrosine [extracellular]
   Genes: SLC7A6
   Evidence: PMID 14770309, 14770310

1317. MAR05701
   Na+ [extracellular] + proline [cytosol] + tyrosine [extracellular] -> Na+ [cytosol] + proline [extracellular] + tyrosine [cytosol]
   Genes: SLC7A6
   Evidence: PMID 14770309, 14770310

1318. MAR05748
   Na+ [extracellular] + proline [extracellular] + valine [cytosol] -> Na+ [cytosol] + proline [cytosol] + valine [extracellular]
   Genes: SLC7A6
   Evidence: PMID 14770309, 14770310

1319. MAR05777
   Na+ [extracellular] + proline [cytosol] + valine [extracellular] -> Na+ [cytosol] + proline [extracellular] + valine [cytosol]
   Genes: SLC7A6
   Evidence: PMID 14770309, 14770310

1320. MAR05749
   Na+ [extracellular] + proline [extracellular] + threonine [cytosol] -> Na+ [cytosol] + proline [cytosol] + threonine [extracellular]
   Genes: SLC7A6
   Evidence: PMID 14770309, 14770310

1321. MAR04963
   glutamate [mitochondria] + proline [cytosol] -> glutamate [cytosol] + proline [mitochondria]
   Evidence: PMID 11004451, 8898903 Closed in the default model.

1322. MAR04931
   cystine [extracellular] + glutamate [cytosol] -> cystine [cytosol] + glutamate [extracellular]
   Genes: SLC7A11 and SLC3A2
   Evidence: PMID 14770309, 14770310

1323. MAR04932
   glutamate [extracellular] + H+ [extracellular] + K+ [cytosol] + 3 Na+ [extracellular] -> glutamate [cytosol] + H+ [cytosol] + K+ [extracellular] + 3 Na+ [cytosol]
   Genes: SLC1A3 or SLC1A6 or SLC1A1 or SLC1A2 or SLC1A7
   Evidence: PMID 14530974 Closed in the default model.

1324. MAR05332
   ATP [cytosol] + glutamate [cytosol] + H2O [cytosol] -> ADP [cytosol] + glutamate [extracellular] + H+ [cytosol] + Pi [cytosol]
   Genes: SLC17A6 or SLC17A7 or SLC17A8 Closed in the default model.

1325. MAR05330
   glutamate [extracellular] + Na+ [extracellular] -> glutamate [cytosol] + Na+ [cytosol]
   Genes: SLC1A3 or SLC1A6 or SLC1A1 or SLC1A2 or SLC1A7 or SLC6A19 or SLC25A20
   Evidence: PMID 10823827 Closed in the default model.

1326. MAR03825
   aspartate [mitochondria] + glutamate [cytosol] + H+ [inner mitochondria] -> aspartate [cytosol] + glutamate [mitochondria] + H+ [mitochondria]
   Genes: SLC25A13 or SLC25A12
   Evidence: PMID 14598172, 18406340